Alternate Carbon Metabolism in Gracilinema caldarium DSM 7334
Subsystem of KBase model GCF_000219725.1, a genome-scale metabolic model of Gracilinema caldarium DSM 7334. It holds 3 reactions and 5 genes.
The model file names no subsystems; reactions are grouped by the subsystem or pathway that their identifiers have in BiGG, VMH, KEGG or MetaCyc, so a group may be only a fragment of its pathway.

1. Lactose galactohydrolase (rxn00816_c0), EC 3.2.1.108, 3.2.1.23
   H2O + LACT ⇌ D-Glucose + Galactose  (cytosol)
   Genes: SPICA_RS09725 and SPICA_RS00225

2. Amylomaltase (maltohexaose) (rxn08129_c0), EC 2.4.1.25
   Maltose + Maltohexaose ⇌ D-Glucose + Maltoheptaose  (cytosol)
   Genes: SPICA_RS02280 and SPICA_RS13260

3. D-Mannitol-1-phosphate:NAD+ 5-oxidoreductase (rxn00546_c0), EC 1.1.1.17
   NAD + D-mannitol-1-phosphate ⇌ NADH + H+ + D-fructose-6-phosphate  (cytosol)
   Genes: SPICA_RS00630

Genes: SPICA_RS09725, SPICA_RS00225, SPICA_RS00630, SPICA_RS02280, SPICA_RS13260